Pathway: Styrene degradation - Vibrio sp. J383
KEGG pathway viz00643
Organism: Vibrio sp. J383 (Prokaryotes > Bacteria > other Gammaproteobacteria > Vibrio)
Projected from a reference pathway through KEGG orthologs, so not all of it need apply to this organism.
Only part of this genome's gene assignments is listed here.
Class: Metabolism > Xenobiotics biodegradation and metabolism

Reactions
* 4-Maleylacetoacetate <=> 4-Fumarylacetoacetate (R03181, EC 5.2.1.2). Catalysed by maleylacetoacetate isomerase: maiA (M4S28_18640).
